One subsystem of filtered-Reactions.tbl (DriesClose/Validation-PaRMMoSaHN), a genome-scale metabolic model of an organism or community that the file does not name: 12 reactions and 1 gene.

1. L-cysteinylglycine dipeptidase, EC 3.4.13.18
   H2O + Cys-Gly -> L-Cysteine + Glycine  (cytosol)
   Genes: KMAKEL_20690
   KEGG R00899; MetaNetX MNXR95828

2. Nalpha-(beta-alanyl)-L-histidine hydrolase, EC 3.4.13.18
   H2O + Carnosine <-> beta-Alanine + L-Histidine  (cytosol)
   Genes: KMAKEL_20690
   KEGG R01166; MetaNetX MNXR106849

3. alpha-Aminobutyryl histidine hydrolase, EC 3.4.13.18
   H2O + Homocarnosine <-> L-Histidine + GABA  (cytosol)
   Genes: KMAKEL_20690
   KEGG R01992; MetaNetX MNXR95133

4. L-alanyl-gamma-L-glutamate peptidase, EC 3.4.13.18
   H2O + L-alanine-L-glutamate <-> L-Glutamate + L-Alanine  (cytosol)
   Genes: KMAKEL_20690
   MetaNetX MNXR101011

5. aminopeptidase, EC 3.4.13.18
   H2O + ala-L-asp-L -> L-Alanine + L-Aspartate  (cytosol)
   Genes: KMAKEL_20690
   MetaNetX MNXR123344

6. aminopeptidase, EC 3.4.13.18
   H2O + Gly-Met -> L-Methionine + Glycine  (cytosol)
   Genes: KMAKEL_20690
   MetaNetX MNXR123343

7. aminopeptidase, EC 3.4.13.18
   H2O + gly-asp-L -> L-Aspartate + Glycine  (cytosol)
   Genes: KMAKEL_20690
   MetaNetX MNXR123354

8. aminopeptidase, EC 3.4.13.18
   H2O + Ala-Gln -> L-Glutamine + L-Alanine  (cytosol)
   Genes: KMAKEL_20690
   MetaNetX MNXR123345

9. aminopeptidase, EC 3.4.13.18
   H2O + L-alanylglycine -> L-Alanine + Glycine  (cytosol)
   Genes: KMAKEL_20690
   MetaNetX MNXR123346

10. aminopeptidase, EC 3.4.13.18
   H2O + Ala-His -> L-Alanine + L-Histidine  (cytosol)
   Genes: KMAKEL_20690
   MetaNetX MNXR123347

11. aminopeptidase, EC 3.4.13.18
   H2O + Ala-Leu -> L-Alanine + L-Leucine  (cytosol)
   Genes: KMAKEL_20690
   MetaNetX MNXR123348

12. aminopeptidase, EC 3.4.13.18
   H2O + Gly-Gln -> L-Glutamine + Glycine  (cytosol)
   Genes: KMAKEL_20690
   MetaNetX MNXR123351

Subsystem: muropeptide degradation